SRR9274845.asm1 (Gibbons-Lab/2021_microbiome_course_data): Amino Acid Metabolism
Organism: an organism or community that the file does not name
34 reactions and 24 genes.
The model file names no subsystems; reactions are grouped by the subsystem or pathway that their identifiers have in BiGG, VMH, KEGG or MetaCyc, so a group may be only a fragment of its pathway.

- (S)-2-Acetolactate -> 2-Oxo-3-hydroxyisovalerate in the cytosol. 2-Acetolactate methylmutase, encoded by k141_136_97.
- (R)-2,3-Dihydroxy-3-methylbutanoate + NADP+ <-> 2-Oxo-3-hydroxyisovalerate + H+ + NADPH in the cytosol. (R)-2,3-Dihydroxy-3-methylbutanoate:NADP+ oxidoreductase, encoded by k141_136_97.
- 2 methylbutyraldehyde + H2O + NAD+ <-> 2 methyl butanoic acid + 2 H+ + NADH in the cytosol. 2 methylbutanal dehydrogenase acid forming, no gene assigned.
- (S)-2-Acetolactate + Thiamine diphosphate <-> Hydroxy ethyl Thiamin diphosphate + Pyruvate in the cytosol. Acetolactate synthase (EC 2.2.1.6), encoded by k141_136_94.
- O-Acetyl-L-serine + Reduced thioredoxin + Thiosulfate -> Acetate + L-Cysteine + Sulfite + Oxidized thioredoxin + H+ in the cytosol. O3-Acetyl-L-serine acetate-lyase (adding hydrogen sulfide), encoded by k141_123_47.
- 2-Oxoglutarate + L-Cysteine -> L-Glutamate + Mercaptopyruvate in the cytosol. Aspartate transaminase, encoded by k141_91_8.
- L-Alanine + H2O + NAD+ -> H+ + NADH + Ammonium + Pyruvate in the cytosol. L-alanine dehydrogenase (EC 1.4.1.1), encoded by k141_74_34.
- 4-Phospho-L-aspartate + NADPH + H+ <-> L-Aspartate 4-semialdehyde + NADP+ + Phosphate in the cytosol. Aspartate-semialdehyde dehydrogenase, encoded by k141_91_78.
- L-Aspartate 4-semialdehyde + H+ + NADPH + Putrescine -> Carboxyspermidine + H2O + NADP+ in the cytosol. Carboxyspermidine dehydrogenase (EC 1.5.1.43), encoded by k141_77_42.
- Carboxyspermidine + H+ -> CO2 + Spermidine in the cytosol. Carboxynorspermidine decarboxylase (EC 4.1.1.96), encoded by k141_90_31.
- 2 ATP + L-Glutamine + H2O + Bicarbonate -> 2 ADP + Carbamoyl phosphate + L-Glutamate + 2 H+ + Phosphate in the cytosol. Carbamoyl-phosphate synthase (glutamine-hydrolysing), encoded by k141_107_161 and k141_107_162.
- 5-O-(1-Carboxyvinyl)-3-phosphoshikimate -> Chorismate + Phosphate in the cytosol. Chorismate synthase, encoded by k141_136_75.
- O-Acetyl-L-serine + L-Homocysteine -> Acetate + L-Cystathionine + H+ in the cytosol. Cystathionine gamma-lyase, encoded by k141_134_20.
- Acetyl-CoA + 2-Oxoglutarate + H2O + 2 H+ -> CoA + 2 Hydroxybutane 1 2 4 tricarboxylate C7H7O7 in the cytosol. Homocitrate synthase, encoded by k141_92_3 or k141_92_6.
- 3-Carboxy-2-hydroxy-4-methylpentanoate + NAD+ -> (2S)-2-isopropyl-3-oxosuccinate + H+ + NADH in the cytosol. 3-isopropylmalate dehydrogenase, encoded by k141_92_2.
- (2S)-2-isopropyl-3-oxosuccinate + H+ -> 4-Methyl-2-oxopentanoate + CO2 in the cytosol. (2S)-2-isopropyl-3-oxosuccinate decarboxylation (spontaneous), no gene assigned.
- L-Arogenate + Oxaloacetate <-> L-Aspartate + Prephenate + H+ in the cytosol. L-Aspartate 2-oxoglutarate aminotransferase, encoded by k141_124_13.
- L-Aspartate + ATP + L-Citrulline -> AMP + N(omega)-(L-Arginino)succinate + Diphosphate + H+ in the cytosol. Argininosuccinate synthase, reversible, encoded by k141_62_25.
- LL-2,6-Diaminoheptanedioate + 2-Oxoglutarate -> L-Glutamate + H2O + H+ + 2,3,4,5-Tetrahydrodipicolinate in the cytosol. LL-diaminopimelate aminotransferase (EC 2.6.1.83), encoded by k141_107_169.
- L-Histidinol + NAD+ -> H+ + L-Histidinal + NADH in the cytosol. L-Histidinol NAD oxidoreductase, encoded by k141_77_22.
- H2O + L-Histidinal + NAD+ -> 2 H+ + L-Histidine + NADH in the cytosol. L-Histidinal NAD oxidoreductase, encoded by k141_77_22.
- H2O + 1-(5-Phosphoribosyl)-ATP -> Diphosphate + 1-(5-Phosphoribosyl)-AMP + H+ in the cytosol. Phosphoribosyl-ATP pyrophosphatase, encoded by k141_107_11.
- NADP+ + L-Proline -> 1-Pyrroline-5-carboxylate + 2 H+ + NADPH in the cytosol. Proline oxidase (L-proline, NADP) (EC 1.5.1.2), encoded by k141_115_31.
- 2-Methylbutanoyl-CoA + Phosphate -> 2 methylbutanoyl p + CoA in the cytosol. 2 oxobutanoyl coa phosphotransacetylation, encoded by k141_88_61.
- 2 methylbutanoyl p + ADP -> 2 methyl butanoic acid + ATP in the cytosol. 2 methylbutanoyl p acyl kinase, encoded by k141_88_62.
- Isovaleryl-CoA + Phosphate -> CoA + Isovaleryl phosphate in the cytosol. Isovaleryl coa phosphotransacetylation, encoded by k141_88_61.
- ADP + Isovaleryl phosphate -> 3 methylbutanoic acid + ATP in the cytosol. Isovaleryl p acyl kinase, encoded by k141_88_62.
- Isobutyryl-CoA + Phosphate -> CoA + Isobutyryl phosphate in the cytosol. Isobutyryl phosphotransacetylase, encoded by k141_88_61.
- ADP + Isobutyryl phosphate -> 2 methylpropanoic acid + ATP in the cytosol. Isobutyryl p acyl kinase, encoded by k141_88_62.
- 2 methylpropanoic acid [cytosol] + H+ [cytosol] <-> 2 methylpropanoic acid [extracellular space] + H+ [extracellular space]. 2 methylpropanoic acid transport H symport, no gene assigned.
- L-Glutamate 5-semialdehyde + H2O + NAD+ -> L-Glutamate + 2 H+ + NADH in the cytosol. PUTA3 (EC 1.2.1.88, 1.5.1.12), encoded by k141_115_31.
- ATP + Shikimate -> ADP + Shikimate 5-phosphate + H+ in the cytosol. Shikimate kinase, encoded by k141_80_65.
- L-Homoserine + O-Phospho-L-serine -> O-Phospho-L-homoserine + L-Serine in the cytosol. Phosphoserine:homoserine phosphotransferase, no gene assigned.
- O-Phospho-L-serine + L-Threonine -> L-Serine + L-Threonine O-3-phosphate in the cytosol. Threonine phosphotransferase, no gene assigned.

Genes: k141_136_97, k141_88_62, k141_136_94, k141_123_47, k141_74_34, k141_62_25, k141_91_78, k141_91_8, k141_107_161, k141_107_162, k141_136_75, k141_90_31, k141_77_42, k141_134_20, k141_92_3, k141_92_6, k141_92_2, k141_124_13, k141_107_169, k141_77_22, k141_107_11, k141_115_31, k141_88_61, k141_80_65